Cardiolipin Biosynthesis CL(13:0/i-14:0/a-17:0/18:2(9Z,11Z)) (SMP0271961)

Organism: Mus musculus
Category: Metabolite Pathway / Metabolic

Description:
Cardiolipin (CL) is an important component of the inner mitochondrial membrane where it constitutes about 20% of the total lipid composition. It is essential for the optimal function of numerous enzymes that are involved in mitochondrial energy metabolism (Wikipedia). Cardiolipin biosynthesis occurs mainly in the mitochondria, but there also exists an alternative synthesis route for CDP-diacylglycerol that takes place in the endoplasmic reticulum. This second route may supplement this pathway. All membrane-localized enzymes are coloured dark green in the image. First, dihydroxyacetone phosphate (or glycerone phosphate) from glycolysis is used by the cytosolic enzyme glycerol-3-phosphate dehydrogenase [NAD(+)] to synthesize sn-glycerol 3-phosphate. Second, the mitochondrial outer membrane enzyme glycerol-3-phosphate acyltransferase esterifies an acyl-group to the sn-1 position of sn-glycerol 3-phosphate to form 1-acyl-sn-glycerol 3-phosphate (lysophosphatidic acid or LPA). Third, the enzyme 1-acyl-sn-glycerol-3-phosphate acyltransferase converts LPA into phosphatidic acid (PA or 1,2-diacyl-sn-glycerol 3-phosphate) by esterifying an acyl-group to the sn-2 position of the glycerol backbone. PA is then transferred to the inner mitochondrial membrane to continue cardiolipin synthesis. Fourth, magnesium-dependent phosphatidate cytidylyltransferase catalyzes the conversion of PA into CDP-diacylglycerol. Fifth, CDP-diacylglycerol--glycerol-3-phosphate 3-phosphatidyltransferase synthesizes phosphatidylglycerophosphate (PGP). Sixth, phosphatidylglycerophosphatase and protein-tyrosine phosphatase dephosphorylates PGP to form phosphatidylglycerol (PG). Last, cardiolipin synthase catalyzes the synthesis of cardiolipin by transferring a phosphatidyl group from a second CDP-diacylglycerol to PG. It requires a divalent metal cation cofactor.

References:
PMID 3027100, PMID 3755721, PMID 3015943, PMID 1721057, PMID 16682971, PMID 16141072